Synthesis and degradation of ketone bodies in Pseudomonas fluorescens
Subsystem of Pseudomonas_fluorescens_SBW25_SEED_model (auz107/DS_Lab), a genome-scale metabolic model of Pseudomonas fluorescens. It holds 3 reactions and 6 genes.
The model file names no subsystems; reactions are grouped by the subsystem or pathway that their identifiers have in BiGG, VMH, KEGG or MetaCyc, so a group may be only a fragment of its pathway.

1. (S)-3-Hydroxy-3-methylglutaryl-CoA acetoacetate-lyase (rxn00991_c0), EC 4.1.3.4
   HMG-CoA <-> Acetoacetate + Acetyl-CoA  (cytosol_0)
   Genes: kb|g.392.peg.3393 or kb|g.392.peg.147

2. Succinyl-CoA:3-oxo-acid CoA-transferase (rxn00290_c0), EC 2.8.3.5
   Succinyl-CoA + Acetoacetate <-> Succinate + Acetoacetyl-CoA  (cytosol_0)
   Genes: kb|g.392.peg.1060 or kb|g.392.peg.1201

3. 3 Hydroxybutanoate NAD oxidoreductase (rxn00992_c0), EC 1.1.1.30
   NAD + (R)-3-Hydroxybutanoate <-> H+ + NADH + Acetoacetate  (cytosol_0)
   Genes: kb|g.392.peg.2219 or kb|g.392.peg.1981

Genes: kb|g.392.peg.1060, kb|g.392.peg.1201, kb|g.392.peg.3393, kb|g.392.peg.147, kb|g.392.peg.2219, kb|g.392.peg.1981